One subsystem of Homo sapiens (matthiaskoenig/cy3sbml), a genome-scale metabolic model of Homo sapiens: 6 reactions and 7 genes.

1. Saccharopine dehydrogenase (NADP, L-lysine forming), mitochondrial, EC 1.5.1.8
   2-Oxoglutarate + H+ + L-Lysine + NADPH -> H2O + NADP+ + L Saccharopine C11H19N2O6  (mitochondria)
   Genes: AASS

2. Saccharopine dehydrogenase (NAD, L-glutamate forming), mitochondrial, EC 1.5.1.10, 1.5.1.9
   H2O + NADP+ + L Saccharopine C11H19N2O6 -> L 2 Aminoadipate 6 semialdehyde C6H11NO3 + L-Glutamate + H+ + NADPH  (mitochondria)
   Genes: AASS

3. L-aminoadipate-semialdehyde dehydrogenase (NADH), mitochondrial, EC 1.2.1.31
   L 2 Aminoadipate 6 semialdehyde C6H11NO3 + H2O + NAD+ -> L 2 Aminoadipate C6H10NO4 + 2 H+ + NADH  (mitochondria)

4. L-2-aminoadipate shuttle (cytosol/mitochondria)
   L 2 Aminoadipate C6H10NO4 [cytosol] + 2-Oxoglutarate [mitochondria] <-> L 2 Aminoadipate C6H10NO4 [mitochondria] + 2-Oxoglutarate [cytosol]
   Genes: SLC25A21

5. AATAi
   L 2 Aminoadipate C6H10NO4 + 2-Oxoglutarate -> 2 Oxoadipate C6H6O5 + L-Glutamate  (cytosol)
   Genes: AADAT

6. 2-Oxoadipate:lipoamde 2-oxidoreductase(decarboxylating and acceptor-succinylating) (mitochondria), EC 1.2.1.52, 1.2.4.2, 1.8.1.4
   2 Oxoadipate C6H6O5 + CoA + NAD+ -> CO2 + Glutaryl-CoA + NADH  (mitochondria)
   Genes: DLST and DLD and PDHX and OGDH

Genes: AASS, AADAT, DLST, DLD, PDHX, OGDH, SLC25A21

Subsystem: Lysine Metabolism